Pathway: Metabolic pathways - Thioalkalivibrio versutus (part 6 of 6)
KEGG pathway tvr01100
Organism: Thioalkalivibrio versutus (Prokaryotes > Bacteria > other Gammaproteobacteria > Thioalkalivibrio)
Genes are placed on KEGG's reference pathway by orthology. The organism may not use every step.

Further reactions:
Sucrose <=> D-Glucose + D-Fructose. Sucrose + H2O <=> D-Fructose + D-Glucose (R00801, EC 3.2.1.26). Catalysed by beta-fructofuranosidase: TVD_01110.
O-Succinyl-L-homoserine <=> L-Homocysteine. O-Succinyl-L-homoserine + Hydrogen sulfide <=> L-Homocysteine + Succinate (R01288, EC 2.5.1.-). Catalysed by O-succinylhomoserine sulfhydrylase: TVD_10835.
3-Hydroxyanthranilate <=> Cinnavalininate. 2 3-Hydroxyanthranilate + 4 Oxygen <=> Cinnavalininate + 2 Superoxide + 2 Hydrogen peroxide + 2 H+ (R02670, EC 1.11.1.21, 1.11.1.6). Catalysed by catalase: TVD_03285; catalase-peroxidase: TVD_02820.
Nicotinate D-ribonucleotide <=> Deamino-NAD+. Deamino-NAD+ + H2O <=> AMP + Nicotinate D-ribonucleotide (R03004, EC 3.6.1.9). Catalysed by nucleoside triphosphate diphosphatase: TVD_10985.
Nicotinate D-ribonucleotide <=> Nicotinate D-ribonucleoside. Nicotinate D-ribonucleotide + H2O <=> Nicotinate D-ribonucleoside + Orthophosphate (R03346, EC 3.1.3.5). Catalysed by 5'/3'-nucleotidase: TVD_05705.
NAD+ <=> NADP+. ATP + NAD+ <=> ADP + NADP+ (R00104, EC 2.7.1.23). Catalysed by NAD+ kinase: TVD_11650.
NAD+ <=> NADP+. NADPH + NAD+ + H+ <=> NADP+ + NADH + H+ (R13176, EC 7.1.1.1). Catalysed by proton-translocating NAD(P)+ transhydrogenase subunit alpha: TVD_01610, TVD_01615; proton-translocating NAD(P)+ transhydrogenase subunit beta: TVD_01605.
dGDP <=> dGTP. dGTP + Pyruvate <=> dGDP + Phosphoenolpyruvate (R01858, EC 2.7.1.40). Catalysed by pyruvate kinase: TVD_03915, TVD_12570.
dGDP <=> dGMP. ATP + dGMP <=> ADP + dGDP (R02090, EC 2.7.4.8). Catalysed by guanylate kinase: TVD_03140.
dCDP <=> dCMP. ATP + dCMP <=> ADP + dCDP (R01665, EC 2.7.4.25). Catalysed by CMP/dCMP kinase: cmk.
L-Alanine <=> D-Alanine (R00401, EC 5.1.1.1). Catalysed by alanine racemase: alr (TVD_10840).
D-Arginine <=> 5-Guanidino-2-oxopentanoate. D-Arginine + 2-Oxo acid <=> 5-Guanidino-2-oxopentanoate + D-Amino acid (R02924, EC 2.6.1.21). Catalysed by D-alanine transaminase: TVD_11035.
Indole <=> L-Tryptophan. L-Serine + Indole <=> L-Tryptophan + H2O (R00674, EC 4.2.1.20). Catalysed by tryptophan synthase alpha chain: TVD_05520; tryptophan synthase beta chain: TVD_05515, TVD_08750.
Pyridoxal phosphate <=> Pyridoxamine phosphate. Pyridoxamine phosphate + H2O + Oxygen <=> Pyridoxal phosphate + Ammonia + Hydrogen peroxide (R00277, EC 1.4.3.5). Catalysed by pyridoxamine 5'-phosphate oxidase: TVD_07395.
dTTP <=> dTMP. dTTP + H2O <=> dTMP + Diphosphate (R11323, EC 3.6.1.9, 3.6.1.-). Catalysed by nucleoside triphosphate diphosphatase: TVD_10985; nucleoside triphosphate pyrophosphatase: TVD_02575.
Thymidine <=> dTMP. dTMP + H2O <=> Thymidine + Orthophosphate (R01569, EC 3.1.3.5). Catalysed by 5'/3'-nucleotidase: TVD_05705.
7,8-Diaminononanoate <=> 8-Amino-7-(carboxyamino)nonanoate. 7,8-Diaminononanoate + CO2 <=> 8-Amino-7-(carboxyamino)nonanoate (R12933, EC 6.3.3.3). Catalysed by dethiobiotin synthetase: TVD_12555.
Biotin <=> Biotinyl-5'-AMP. ATP + Biotin <=> Diphosphate + Biotinyl-5'-AMP (R01074, EC 6.3.4.15). Catalysed by BirA family transcriptional regulator, biotin operon repressor / biotin---[acetyl-CoA-carboxylase] ligase: TVD_07795.
Biotinyl-5'-AMP <=> Holo-[carboxylase]. Biotinyl-5'-AMP + Apo-[carboxylase] <=> AMP + Holo-[carboxylase] (R05145, EC 6.3.4.15). Catalysed by BirA family transcriptional regulator, biotin operon repressor / biotin---[acetyl-CoA-carboxylase] ligase: TVD_07795.
HCO3- <=> CO2. HCO3- + H+ <=> CO2 + H2O (R10092, EC 4.2.1.1). Catalysed by carbonic anhydrase: TVD_09470.
Maltose <=> D-Glucose. Amylose + n D-Glucose <=> n Maltose (R05196, EC 2.4.1.25). Catalysed by 4-alpha-glucanotransferase: TVD_05380.
S-Adenosyl-L-homocysteine <=> S-Inosyl-L-homocysteine. S-Adenosyl-L-homocysteine + H2O <=> S-Inosyl-L-homocysteine + Ammonia (R00193, EC 3.5.4.28). Catalysed by 5-methylthioadenosine/S-adenosylhomocysteine deaminase: TVD_07330.
7,8-Dihydrobiopterin <=> Biopterin. 7,8-Dihydrobiopterin + NADP+ <=> Biopterin + NADPH + H+ (R12644, EC 1.5.1.33). Catalysed by pteridine reductase: TVD_12885.
Tetrahydrobiopterin <=> Biopterin. Tetrahydrobiopterin + 2 NADP+ <=> Biopterin + 2 NADPH + 2 H+ (R01812, EC 1.5.1.33). Catalysed by pteridine reductase: TVD_12885.
4a-Hydroxytetrahydrobiopterin <=> Dihydrobiopterin. 4a-Hydroxytetrahydrobiopterin <=> Dihydrobiopterin + H2O (R04734, EC 4.2.1.96). Catalysed by 4a-hydroxytetrahydrobiopterin dehydratase: TVD_04070.
Tetrahydrobiopterin <=> 7,8-Dihydrobiopterin. Tetrahydrobiopterin + NADP+ <=> 7,8-Dihydrobiopterin + NADPH + H+ (R11765, EC 1.5.1.3, 1.5.1.33). Catalysed by dihydrofolate reductase: TVD_04155; pteridine reductase: TVD_12885.
O-Acetyl-L-serine <=> S-Sulfo-L-cysteine. O-Acetyl-L-serine + Thiosulfate <=> S-Sulfo-L-cysteine + Acetate (R03132, EC 2.5.1.144). Catalysed by S-sulfo-L-cysteine synthase (O-acetyl-L-serine-dependent): TVD_04340.
Reduced FMN <=> Dimethylbenzimidazole. Reduced FMN + Oxygen <=> Dimethylbenzimidazole + D-Erythrose 4-phosphate + H2O (R09083, EC 1.13.11.79). Catalysed by 5,6-dimethylbenzimidazole synthase: TVD_07100.
Reduced FMN <=> Prenylated FMNH2. Dimethylallyl phosphate + Reduced FMN <=> Prenylated FMNH2 + Orthophosphate (R11225, EC 2.5.1.129). Catalysed by flavin prenyltransferase: TVD_12005.
Methylamine <=> N-Methyl-L-glutamate. Methylamine + L-Glutamate <=> Ammonia + N-Methyl-L-glutamate (R01586, EC 2.1.1.21). Catalysed by methylamine---glutamate N-methyltransferase subunit C: TVD_07390.
Molybdoenzyme molybdenum cofactor <=> Guanylyl molybdenum cofactor. Molybdoenzyme molybdenum cofactor + GTP <=> Guanylyl molybdenum cofactor + Diphosphate (R11581, EC 2.7.7.77). Catalysed by molybdenum cofactor guanylyltransferase: TVD_02625.
Sarcosine <=> Betaine. 2 S-Adenosyl-L-methionine + Sarcosine <=> 2 S-Adenosyl-L-homocysteine + Betaine (R10061, EC 2.1.1.157). Catalysed by sarcosine/dimethylglycine N-methyltransferase: TVD_00880.
5-Oxoproline <=> L-Glutamate. ATP + 5-Oxoproline + 2 H2O <=> ADP + Orthophosphate + L-Glutamate (R00251, EC 3.5.2.9). Catalysed by 5-oxoprolinase (ATP-hydrolysing): TVD_09550.
Propanoate <=> Propanoyl-CoA. ATP + Propanoate + CoA <=> AMP + Diphosphate + Propanoyl-CoA (R00925, EC 6.2.1.1). Catalysed by acetyl-CoA synthetase: TVD_03980.
D-Tagatose 6-phosphate <=> D-Tagatose 1,6-bisphosphate. D-Tagatose 6-phosphate + ATP <=> D-Tagatose 1,6-bisphosphate + ADP (R03236, EC 2.7.1.11). Catalysed by ATP-dependent phosphofructokinase / diphosphate-dependent phosphofructokinase: TVD_13210.
myo-Inositol 4-phosphate <=> myo-Inositol. myo-Inositol 4-phosphate + H2O <=> myo-Inositol + Orthophosphate (R01186, EC 3.1.3.25). Catalysed by myo-inositol-1(or 4)-monophosphatase: TVD_00955, TVD_04855.
N-Carbamoylputrescine <=> Putrescine. N-Carbamoylputrescine + H2O <=> Putrescine + CO2 + Ammonia (R01152, EC 3.5.1.53). Catalysed by N-carbamoylputrescine amidase: TVD_06440.
Creatinine <=> Creatine. Creatinine + H2O <=> Creatine (R01884, EC 3.5.2.10). Catalysed by creatinine amidohydrolase: TVD_05760.
Creatinine <=> N-Methylhydantoin. Creatinine + H2O <=> N-Methylhydantoin + Ammonia (R02922, EC 3.5.4.21). Catalysed by cytosine/creatinine deaminase: TVD_08725.
3'-Phosphoadenylyl sulfate <=> Adenylyl sulfate. 3'-Phosphoadenylyl sulfate + H2O <=> Adenylyl sulfate + Orthophosphate (R00508, EC 3.1.3.7). Catalysed by 3'(2'), 5'-bisphosphate nucleotidase: TVD_00855.
Raffinose <=> Melibiose. Raffinose + H2O <=> Melibiose + D-Fructose (R02410, EC 3.2.1.26). Catalysed by beta-fructofuranosidase: TVD_01110.
Stachyose <=> D-Gal alpha 1->6D-Gal alpha 1->6D-Glucose. Stachyose + H2O <=> D-Gal alpha 1->6D-Gal alpha 1->6D-Glucose + D-Fructose (R03635, EC 3.2.1.26). Catalysed by beta-fructofuranosidase: TVD_01110.
sn-Glycerol 3-phosphate <=> Glycerone phosphate. sn-Glycerol 3-phosphate + NAD+ <=> Glycerone phosphate + NADH + H+ (R00842, EC 1.1.1.94). Catalysed by glycerol-3-phosphate dehydrogenase (NAD(P)+): TVD_11265.
sn-Glycerol 3-phosphate <=> Glycerone phosphate. sn-Glycerol 3-phosphate + NADP+ <=> Glycerone phosphate + NADPH + H+ (R00844, EC 1.1.1.94). Catalysed by glycerol-3-phosphate dehydrogenase (NAD(P)+): TVD_11265.
sn-Glycerol 3-phosphate <=> Glycerone phosphate. sn-Glycerol 3-phosphate + FAD <=> Glycerone phosphate + FADH2 (R00848, EC 1.1.5.3). Catalysed by glycerol-3-phosphate dehydrogenase subunit C: TVD_11820.
sn-Glycerol 3-phosphate <=> 1-Acyl-sn-glycerol 3-phosphate. Acyl phosphate + sn-Glycerol 3-phosphate <=> 1-Acyl-sn-glycerol 3-phosphate + Orthophosphate (R12241, EC 2.3.1.275). Catalysed by acyl phosphate:glycerol-3-phosphate acyltransferase: TVD_12870.
1,2-Diacyl-sn-glycerol <=> Phosphatidate. ATP + 1,2-Diacyl-sn-glycerol <=> ADP + Phosphatidate (R02240, EC 2.7.1.107). Catalysed by diacylglycerol kinase (ATP): TVD_04135.
[Glycine cleavage system H]-N6-octanoyl-L-lysine <=> Dihydrolipoylprotein (R12691). Catalysed by lipoyl synthase: TVD_10605; lipoyl synthase: TVD_10590.
CDP-diacylglycerol <=> Phosphatidylglycerophosphate. CDP-diacylglycerol + sn-Glycerol 3-phosphate <=> CMP + Phosphatidylglycerophosphate (R01801, EC 2.7.8.5). Catalysed by CDP-diacylglycerol---glycerol-3-phosphate 3-phosphatidyltransferase: TVD_08505.
Phosphatidylglycerophosphate <=> Phosphatidylglycerol. Phosphatidylglycerophosphate + H2O <=> Phosphatidylglycerol + Orthophosphate (R02029, EC 3.1.3.27). Catalysed by phosphatidylglycerophosphatase A: TVD_04275.
CDP-diacylglycerol + Phosphatidylglycerol <=> Cardiolipin. Phosphatidylglycerol + CDP-diacylglycerol <=> Cardiolipin + CMP (R02030, EC 2.7.8.41). Catalysed by cardiolipin synthase (CMP-forming): TVD_10135.
Cardiolipin <=> Phosphatidylglycerol. 2 Phosphatidylglycerol <=> Cardiolipin + Glycerol (R07390, EC 2.7.8.-). Catalysed by cardiolipin synthase A/B: TVD_03240, TVD_05850, TVD_10830, TVD_11195.
Cardiolipin <=> Phosphatidylglycerol. Phosphatidylglycerol + Phosphatidylethanolamine <=> Cardiolipin + Ethanolamine (R11062, EC 2.7.8.-). Catalysed by cardiolipin synthase C: TVD_06190.
D-Glucose 6-phosphate <=> D-Glucose. ATP + D-Glucose <=> ADP + D-Glucose 6-phosphate (R00299, EC 2.7.1.2). Catalysed by glucokinase: TVD_11095.
D-Glucose 6-phosphate <=> D-Fructose 6-phosphate (R00771, EC 5.3.1.9). Catalysed by glucose-6-phosphate isomerase: TVD_03010.
D-Ornithine <=> 5-Amino-2-oxopentanoic acid. D-Ornithine + 2-Oxo acid <=> 5-Amino-2-oxopentanoic acid + D-Amino acid (R02459, EC 2.6.1.21). Catalysed by D-alanine transaminase: TVD_11035.
Glutathione <=> Cys-Gly. Glutathione + H2O <=> Cys-Gly + L-Glutamate (R00494, EC 3.4.19.13). Catalysed by gamma-glutamyltranspeptidase / glutathione hydrolase: TVD_13165.
Cys-Gly <=> Glycine + L-Cysteine. Cys-Gly + H2O <=> L-Cysteine + Glycine (R00899, EC 3.4.11.1, 3.4.11.2). Catalysed by leucyl aminopeptidase: TVD_02585, TVD_06820; aminopeptidase N: pepN (TVD_02050).
Glutathione <=> (5-L-Glutamyl)-L-amino acid. Glutathione + L-Amino acid <=> Cys-Gly + (5-L-Glutamyl)-L-amino acid (R01262, EC 2.3.2.2). Catalysed by gamma-glutamyltranspeptidase / glutathione hydrolase: TVD_13165.
Glutathione <=> R-S-Glutathione. RX + Glutathione <=> Halide + R-S-Glutathione (R03522, EC 2.5.1.18). Catalysed by glutathione S-transferase: TVD_11380.
R-S-Glutathione <=> R-S-Cysteinylglycine. R-S-Glutathione + H2O <=> R-S-Cysteinylglycine + L-Glutamate (R03916, EC 2.3.2.2). Catalysed by gamma-glutamyltranspeptidase / glutathione hydrolase: TVD_13165.
R-S-Cysteinylglycine <=> S-Substituted L-cysteine. R-S-Cysteinylglycine + H2O <=> S-Substituted L-cysteine + Glycine (R04951, EC 3.4.11.1, 3.4.11.2). Catalysed by leucyl aminopeptidase: TVD_02585, TVD_06820; aminopeptidase N: pepN.
Glutathione disulfide <=> Glutathione. 2 Glutathione + NADP+ <=> Glutathione disulfide + NADPH + H+ (R00115, EC 1.8.1.7). Catalysed by glutathione reductase (NADPH): TVD_04030.
Glutathione disulfide <=> Glutathione. Hydrogen peroxide + 2 Glutathione <=> Glutathione disulfide + 2 H2O (R00274, EC 1.11.1.9). Catalysed by glutathione peroxidase: TVD_02815, TVD_05595.
Glutathione disulfide <=> Glutathione. 2 Glutathione + ROOH <=> Glutathione disulfide + H2O + ROH (R12578, EC 1.11.1.27). Catalysed by glutathione-dependent peroxiredoxin: TVD_04035.
L-Fuculose 1-phosphate <=> Glycerone phosphate. L-Fuculose 1-phosphate <=> Glycerone phosphate + (S)-Lactaldehyde (R02262, EC 4.1.2.17). Catalysed by L-fuculose-phosphate aldolase: TVD_06575.
Peptide <=> L-Proline. Peptide + H2O <=> L-Proline + Peptide (R00135, EC 3.4.11.5). Catalysed by proline iminopeptidase: TVD_13615.
L-Asparagine <=> L-Aspartate. ATP + L-Aspartate + L-Glutamine + H2O <=> AMP + Diphosphate + L-Asparagine + L-Glutamate (R00578, EC 6.3.5.4). Catalysed by asparagine synthase (glutamine-hydrolysing): TVD_00355, TVD_00385, TVD_08680, TVD_13785.
ITP <=> IMP. ITP + H2O <=> IMP + Diphosphate (R00720, EC 3.6.1.66). Catalysed by XTP/dITP diphosphohydrolase: TVD_00120; nucleoside triphosphate diphosphatase: TVD_10985.
ITP <=> IDP. ATP + IDP <=> ADP + ITP (R00722, EC 2.7.4.6). Catalysed by nucleoside-diphosphate kinase: TVD_04910.
Ethanol <=> Acetaldehyde. Ethanol + NAD+ <=> Acetaldehyde + NADH + H+ (R00754, EC 1.1.1.1). Catalysed by alcohol / (R,R)-butanediol / aldehyde dehydrogenase: TVD_07520.
Sucrose 6'-phosphate <=> UDP-glucose. UDP-glucose + D-Fructose 6-phosphate <=> UDP + Sucrose 6'-phosphate (R00766, EC 2.4.1.14). Catalysed by sucrose-phosphate synthase: TVD_01115.
ADP-ribose <=> D-Ribose 5-phosphate. ADP-ribose + H2O <=> AMP + D-Ribose 5-phosphate (R01054, EC 3.6.1.-). Catalysed by ADP compounds hydrolase: TVD_00850.
Acyl-[acyl-carrier protein] <=> trans-2,3-Dehydroacyl-[acyl-carrier protein]. Acyl-[acyl-carrier protein] + NADP+ <=> trans-2,3-Dehydroacyl-[acyl-carrier protein] + NADPH + H+ (R01404, EC 1.3.1.10). Catalysed by enoyl-[acyl-carrier protein] reductase I: TVD_10310.
5-Methylcytosine <=> Thymine. 5-Methylcytosine + H2O <=> Thymine + Ammonia (R01411, EC 3.5.4.1). Catalysed by cytosine/creatinine deaminase: TVD_08725.
Cob(I)alamin <=> Cobamide coenzyme. ATP + Cob(I)alamin <=> Triphosphate + Cobamide coenzyme (R01492, EC 2.5.1.17). Catalysed by cob(I)alamin adenosyltransferase: TVD_04675; cob(I)alamin adenosyltransferase: TVD_04695.
Deoxycytidine <=> dCMP. dCMP + H2O <=> Deoxycytidine + Orthophosphate (R01664, EC 3.1.3.5). Catalysed by 5'/3'-nucleotidase: TVD_05705.
Pyridoxal <=> Pyridoxamine. Pyridoxamine + H2O + Oxygen <=> Pyridoxal + Ammonia + Hydrogen peroxide (R01710, EC 1.4.3.5). Catalysed by pyridoxamine 5'-phosphate oxidase: TVD_07395.
Pyridoxal <=> Pyridoxine. Pyridoxine + Oxygen <=> Pyridoxal + Hydrogen peroxide (R01711, EC 1.4.3.5). Catalysed by pyridoxamine 5'-phosphate oxidase: TVD_07395.
(R)-S-Lactoylglutathione <=> (R)-Lactate. (R)-S-Lactoylglutathione + H2O <=> Glutathione + (R)-Lactate (R01736, EC 3.1.2.6). Catalysed by hydroxyacylglutathione hydrolase: TVD_07585, TVD_11180.
O-Acetyl-L-homoserine <=> L-Homoserine. Acetyl-CoA + L-Homoserine <=> CoA + O-Acetyl-L-homoserine (R01776, EC 2.3.1.31). Catalysed by homoserine O-succinyltransferase/O-acetyltransferase: TVD_00685.
Nicotinamide-beta-riboside <=> Nicotinamide D-ribonucleotide. Nicotinamide D-ribonucleotide + H2O <=> Nicotinamide-beta-riboside + Orthophosphate (R02323, EC 3.1.3.5). Catalysed by 5'/3'-nucleotidase: TVD_05705.
Nicotinamide D-ribonucleotide <=> NAD+. NAD+ + H2O <=> AMP + Nicotinamide D-ribonucleotide (R00103, EC 3.6.1.9). Catalysed by nucleoside triphosphate diphosphatase: TVD_10985.
Nicotinamide D-ribonucleotide <=> NAD+. ATP + Nicotinamide D-ribonucleotide <=> Diphosphate + NAD+ (R00137, EC 2.7.7.18). Catalysed by nicotinate-nucleotide adenylyltransferase: TVD_02560.
Nicotinamide D-ribonucleotide <=> Nicotinate D-ribonucleotide. Nicotinamide D-ribonucleotide + H2O <=> Nicotinate D-ribonucleotide + Ammonia (R02322, EC 3.5.1.42). Catalysed by nicotinamide-nucleotide amidase: TVD_09215.
Deoxyuridine <=> dUMP. dUMP + H2O <=> Deoxyuridine + Orthophosphate (R02102, EC 3.1.3.5). Catalysed by 5'/3'-nucleotidase: TVD_05705.
(R)-S-Lactoylglutathione <=> Methylglyoxal. (R)-S-Lactoylglutathione <=> Glutathione + Methylglyoxal (R02530, EC 4.4.1.5). Catalysed by lactoylglutathione lyase: TVD_09170.
beta-D-Fructose 6-phosphate <=> alpha-D-Glucose 6-phosphate. alpha-D-Glucose 6-phosphate <=> beta-D-Fructose 6-phosphate (R02740, EC 5.3.1.9). Catalysed by glucose-6-phosphate isomerase: TVD_03010.
3-Oxoacyl-[acyl-carrier protein] <=> (3R)-3-Hydroxyacyl-[acyl-carrier protein]. (3R)-3-Hydroxyacyl-[acyl-carrier protein] + NADP+ <=> 3-Oxoacyl-[acyl-carrier protein] + NADPH + H+ (R02767, EC 1.1.1.100). Catalysed by 3-oxoacyl-[acyl-carrier protein] reductase: fabG.
(3R)-3-Hydroxyacyl-[acyl-carrier protein] <=> trans-2,3-Dehydroacyl-[acyl-carrier protein]. (3R)-3-Hydroxyacyl-[acyl-carrier protein] <=> trans-2,3-Dehydroacyl-[acyl-carrier protein] + H2O (R10208, EC 4.2.1.59). Catalysed by 3-hydroxyacyl-[acyl-carrier protein] dehydratase / trans-2-decenoyl-[acyl-carrier protein] isomerase: TVD_04445; 3-hydroxyacyl-[acyl-carrier-protein] dehydratase: TVD_07230.
UDP-N-acetylmuramoyl-L-alanine <=> UDP-N-acetylmuramoyl-L-alanyl-D-glutamate. ATP + UDP-N-acetylmuramoyl-L-alanine + D-Glutamate <=> ADP + Orthophosphate + UDP-N-acetylmuramoyl-L-alanyl-D-glutamate (R02783, EC 6.3.2.9). Catalysed by UDP-N-acetylmuramoylalanine--D-glutamate ligase: murD (TVD_02170).
UDP-N-acetylmuramoyl-L-alanyl-gamma-D-glutamyl-L-lysine <=> UDPMurNAc(oyl-L-Ala-D-gamma-Glu-L-Lys-D-Ala-D-Ala). ATP + UDP-N-acetylmuramoyl-L-alanyl-gamma-D-glutamyl-L-lysine + D-Alanyl-D-alanine <=> ADP + Orthophosphate + UDPMurNAc(oyl-L-Ala-D-gamma-Glu-L-Lys-D-Ala-D-Ala) (R04573, EC 6.3.2.10). Catalysed by UDP-N-acetylmuramoyl-tripeptide--D-alanyl-D-alanine ligase: TVD_02160.
UDPMurNAc(oyl-L-Ala-D-gamma-Glu-L-Lys-D-Ala-D-Ala) <=> MurAc(oyl-L-Ala-D-gamma-Glu-L-Lys-D-Ala-D-Ala)-diphospho-undecaprenol. UDPMurNAc(oyl-L-Ala-D-gamma-Glu-L-Lys-D-Ala-D-Ala) + di-trans,poly-cis-Undecaprenyl phosphate <=> UMP + MurAc(oyl-L-Ala-D-gamma-Glu-L-Lys-D-Ala-D-Ala)-diphospho-undecaprenol (R05629, EC 2.7.8.13). Catalysed by phospho-N-acetylmuramoyl-pentapeptide-transferase: TVD_02165.
MurAc(oyl-L-Ala-D-gamma-Glu-L-Lys-D-Ala-D-Ala)-diphospho-undecaprenol <=> Undecaprenyl-diphospho-N-acetylmuramoyl-(N-acetylglucosamine)-L-alanyl-gamma-D-glutamyl-L-lysyl-D-alanyl-D-alanine. MurAc(oyl-L-Ala-D-gamma-Glu-L-Lys-D-Ala-D-Ala)-diphospho-undecaprenol + UDP-N-acetyl-alpha-D-glucosamine <=> Undecaprenyl-diphospho-N-acetylmuramoyl-(N-acetylglucosamine)-L-alanyl-gamma-D-glutamyl-L-lysyl-D-alanyl-D-alanine + UDP (R05662, EC 2.4.1.227). Catalysed by UDP-N-acetylglucosamine--N-acetylmuramyl-(pentapeptide) pyrophosphoryl-undecaprenol N-acetylglucosamine transferase: murG.
XTP <=> Xanthosine 5'-phosphate. XTP + H2O <=> Xanthosine 5'-phosphate + Diphosphate (R02720, EC 3.6.1.66). Catalysed by XTP/dITP diphosphohydrolase: TVD_00120.
Pantetheine <=> Pantetheine 4'-phosphate. ATP + Pantetheine <=> ADP + Pantetheine 4'-phosphate (R02971, EC 2.7.1.33). Catalysed by type III pantothenate kinase: TVD_07790.
UDP-N-acetylmuramoyl-L-alanine <=> UDP-N-acetylmuramate. ATP + UDP-N-acetylmuramate + L-Alanine <=> ADP + Orthophosphate + UDP-N-acetylmuramoyl-L-alanine (R03193, EC 6.3.2.8). Catalysed by UDP-N-acetylmuramate--alanine ligase: murC (TVD_02185).
3'-AMP <=> Adenosine. 3'-AMP + H2O <=> Adenosine + Orthophosphate (R01562, EC 3.1.3.6). Catalysed by 5'/3'-nucleotidase: TVD_05705.
3'-UMP <=> Uridine. 3'-UMP + H2O <=> Uridine + Orthophosphate (R01877, EC 3.1.3.6). Catalysed by 5'/3'-nucleotidase: TVD_05705.
Cyanate <=> Carbamate. Cyanate + H+ + HCO3- <=> CO2 + Carbamate (R03546, EC 4.2.1.104). Catalysed by cyanate lyase: TVD_08125.
Carbamate <=> Carbamoyl phosphate. ATP + Carbamate <=> ADP + Carbamoyl phosphate (R01395, EC 2.7.2.2, 6.3.5.5). Catalysed by carbamate kinase: TVD_04635; carbamoyl-phosphate synthase large subunit: carB; carbamoyl-phosphate synthase small subunit: TVD_03530.
Phylloquinone <=> Phylloquinol. Phylloquinone + NADH + H+ <=> Phylloquinol + NAD+ (R03816, EC 1.6.5.2). Catalysed by NAD(P)H dehydrogenase (quinone): TVD_07320, TVD_10115.
Glutaminyl-tRNA <=> L-Glutamyl-tRNA(Gln). Glutaminyl-tRNA + L-Glutamate + Orthophosphate + ADP <=> L-Glutamyl-tRNA(Gln) + L-Glutamine + ATP + H2O (R03905, EC 6.3.5.7). Catalysed by aspartyl-tRNA(Asn)/glutamyl-tRNA(Gln) amidotransferase subunit A: TVD_12145; aspartyl-tRNA(Asn)/glutamyl-tRNA(Gln) amidotransferase subunit B: gatB (TVD_12140); aspartyl-tRNA(Asn)/glutamyl-tRNA(Gln) amidotransferase subunit C: TVD_12150.
L-Glutamyl-tRNA(Gln) <=> L-Glutamate. ATP + L-Glutamate + tRNA(Gln) <=> AMP + Diphosphate + L-Glutamyl-tRNA(Gln) (R03651, EC 6.1.1.24). Catalysed by nondiscriminating glutamyl-tRNA synthetase: TVD_10800.
3'-CMP <=> Cytidine. 3'-CMP + H2O <=> Cytidine + Orthophosphate (R02370, EC 3.1.3.6). Catalysed by 5'/3'-nucleotidase: TVD_05705.
Phenylpropanoate <=> cis-3-(Carboxy-ethyl)-3,5-cyclo-hexadiene-1,2-diol. Phenylpropanoate + Oxygen + NADH + H+ <=> cis-3-(Carboxy-ethyl)-3,5-cyclo-hexadiene-1,2-diol + NAD+ (R06782, EC 1.14.12.19). Catalysed by 3-phenylpropionate/trans-cinnamate dioxygenase ferredoxin component: TVD_05020.
Selenohomocysteine <=> L-Selenomethionine. Selenohomocysteine + 5-Methyltetrahydropteroyltri-L-glutamate <=> L-Selenomethionine + Tetrahydropteroyltri-L-glutamate (R09365, EC 2.1.1.13). Catalysed by 5-methyltetrahydrofolate--homocysteine methyltransferase: TVD_00890.
L-Selenomethionine <=> Selenomethionyl-tRNA(Met). ATP + L-Selenomethionine + tRNA(Met) <=> AMP + Diphosphate + Selenomethionyl-tRNA(Met) (R04773, EC 6.1.1.10). Catalysed by methionyl-tRNA synthetase: metG (TVD_04620).
Guanosine 3'-phosphate <=> Guanosine. Guanosine 3'-phosphate + H2O <=> Guanosine + Orthophosphate (R02148, EC 3.1.3.6). Catalysed by 5'/3'-nucleotidase: TVD_05705.
Chloroacetic acid <=> Glycolate. Chloroacetic acid + H2O <=> Glycolate + Hydrochloric acid (R05287, EC 3.8.1.2). Catalysed by 2-haloacid dehalogenase: TVD_02010.
cis-2-Chloro-4-carboxymethylenebut-2-en-1,4-olide <=> 2-Chloromaleylacetate. cis-2-Chloro-4-carboxymethylenebut-2-en-1,4-olide + H2O <=> 2-Chloromaleylacetate (R05511, EC 3.1.1.45). Catalysed by carboxymethylenebutenolidase: TVD_12970.
Cobalt-precorrin 3 <=> Cobalt-precorrin 4. Cobalt-precorrin 3 + S-Adenosyl-L-methionine <=> Cobalt-precorrin 4 + S-Adenosyl-L-homocysteine (R05809, EC 2.1.1.131). Catalysed by precorrin-3B C17-methyltransferase / cobalt-factor III methyltransferase: TVD_04740.
(R)-Lipoate <=> Lipoyl-AMP. ATP + (R)-Lipoate <=> Diphosphate + Lipoyl-AMP (R07770, EC 6.3.1.20). Catalysed by lipoate---protein ligase: TVD_07545, TVD_10600.
4-Fluoromuconolactone <=> 2-Maleylacetate. 4-Fluoromuconolactone + H2O <=> 2-Maleylacetate + Hydrofluoric acid (R08121, EC 3.1.1.45). Catalysed by carboxymethylenebutenolidase: TVD_12970.
(S)-2-Aminobutanoate <=> 2-Oxobutanoate. (S)-2-Aminobutanoate + 2-Oxoglutarate <=> 2-Oxobutanoate + L-Glutamate (R10991, EC 2.6.1.42). Catalysed by branched-chain amino acid aminotransferase: TVD_12240.
(S)-2-Aminobutanoate <=> gamma-L-Glutamyl-L-2-aminobutyrate. ATP + L-Glutamate + (S)-2-Aminobutanoate <=> ADP + Orthophosphate + gamma-L-Glutamyl-L-2-aminobutyrate (R10993, EC 6.3.2.2). Catalysed by glutamate---cysteine ligase: TVD_01070.
gamma-L-Glutamyl-L-2-aminobutyrate <=> Ophthalmate. ATP + gamma-L-Glutamyl-L-2-aminobutyrate + Glycine <=> ADP + Orthophosphate + Ophthalmate (R10994, EC 6.3.2.3). Catalysed by glutathione synthase: TVD_12640.
(R)-Lipoate <=> Enzyme N6-(lipoyl)lysine. ATP + (R)-Lipoate + [Lipoyl-carrier protein]-L-lysine <=> Protein N6-(lipoyl)lysine + AMP + Diphosphate (R11143, EC 6.3.1.20). Catalysed by lipoate---protein ligase: TVD_07545, TVD_10600.
H. pylori KDO2-lipid IVA <=> Stearoyl-KDO2-lipid IVA. Octadecanoyl-[acyl-carrier protein] + H. pylori KDO2-lipid IVA <=> Stearoyl-KDO2-lipid IVA + Acyl-carrier protein (R12193, EC 2.3.1.-). Catalysed by Kdo2-lipid IVA lauroyltransferase/acyltransferase: TVD_01325, TVD_12190.
Acyl-[acyl-carrier protein] <=> Acyl phosphate. Acyl-[acyl-carrier protein] + Orthophosphate <=> Acyl phosphate + Acyl-carrier protein (R12240, EC 2.3.1.274). Catalysed by phosphate acyltransferase: TVD_08540.
(R)-Lipoate <=> Lipoylprotein. ATP + (R)-Lipoate + Glycine cleavage system H <=> Lipoylprotein + AMP + Diphosphate (R12433, EC 6.3.1.20). Catalysed by lipoate---protein ligase: TVD_07545, TVD_10600.
Dihydrolipoate <=> Dihydrolipoyl-AMP. ATP + Dihydrolipoate <=> Dihydrolipoyl-AMP + Diphosphate (R12434). Catalysed by lipoate---protein ligase: TVD_07545, TVD_10600.
Acyl-[acyl-carrier protein] + Malonyl-[acyl-carrier protein] <=> 3-Oxoacyl-[acyl-carrier protein] + CO2 + Acyl-carrier protein (R02768, EC 2.3.1.179, 2.3.1.41). Catalysed by 3-oxoacyl-[acyl-carrier-protein] synthase I: TVD_11555; 3-oxoacyl-[acyl-carrier-protein] synthase II: TVD_06720.

Other genes on the map:
TVD_12855: cbb3-type cytochrome c oxidase subunit I [K00404; EC 7.1.1.9]
TVD_12850: peptidase S41 [K00405]
TVD_12840: cytochrome C oxidase subunit III [K00406]
TVD_02090: ubiquinol-cytochrome C reductase [K00411; EC 7.1.1.8]
TVD_07440: ubiquinol-cytochrome C reductase, iron-sulfur subunit [K00411; EC 7.1.1.8]
TVD_02095: cytochrome B [K00412]
TVD_02100: cytochrome C [K00413]
TVD_13295: stearoyl-CoA 9-desaturase [K00507; EC 1.14.19.1]
TVD_13555: ATP synthase F0F1 subunit A [K02108]
TVD_13565: ATP synthase subunit B [K02109]
TVD_13560: ATP F0F1 synthase subunit C [K02110]
TVD_13575: ATP F0F1 synthase subunit alpha [K02111; EC 7.1.2.2, 7.2.2.1]
TVD_13585: ATP synthase F0F1 subunit beta [K02112; EC 7.1.2.2, 7.2.2.1]
TVD_13570: ATP synthase F0F1 subunit delta [K02113]
TVD_13590: ATP synthase F0F1 subunit epsilon [K02114]
TVD_13580: ATP F0F1 synthase subunit gamma [K02115]
TVD_02150: cell division protein [K03587; EC 3.4.16.4]
TVD_05410: peptidoglycan transglycosylase [K03814; EC 2.4.99.28]
TVD_05665: penicillin-binding protein [K05365; EC 2.4.99.28, 3.4.16.4]
TVD_01800: peptidase [K05366; EC 2.4.99.28, 3.4.16.4]
TVD_11060: penicillin-binding protein 2 [K05515; EC 3.4.16.4]
TVD_11040: D-alanyl-D-alanine carboxypeptidase [K07258; EC 3.4.16.4]
TVD_11600: D-alanyl-D-alanine carboxypeptidase [K07259; EC 3.4.16.4, 3.4.21.-]

Modules complete in this genome:
Valine/isoleucine biosynthesis, pyruvate => valine / 2-oxobutanoate => isoleucine (M00019)
Shikimate pathway, phosphoenolpyruvate + erythrose-4P => chorismate (M00022)
Tryptophan biosynthesis, chorismate => tryptophan (M00023)
Riboflavin biosynthesis, plants and bacteria, GTP => riboflavin/FMN/FAD (M00125)
Histidine biosynthesis, PRPP => histidine (M00026)
Ornithine biosynthesis, glutamate => ornithine (M00028)
De novo purine biosynthesis, PRPP + glutamine => IMP (M00048)
Adenine ribonucleotide biosynthesis, IMP => ADP,ATP (M00049)
Guanine ribonucleotide biosynthesis, IMP => GDP,GTP (M00050)
Pyrimidine ribonucleotide biosynthesis, UMP => UDP/UTP,CDP/CTP (M00052)
Deoxyribonucleotide biosynthesis, ADP/GDP/CDP/UDP => dATP/dGTP/dCTP/dUTP (M00053)
beta-Oxidation, acyl-CoA synthesis (M00086)
CMP-KDO biosynthesis, ribulose-5P => CMP-KDO (M00063)
NADH:quinone oxidoreductase, prokaryotes (M00144)
Succinate dehydrogenase, prokaryotes (M00149)
Citrate cycle, first carbon oxidation, oxaloacetate => 2-oxoglutarate (M00010)
Citrate cycle, second carbon oxidation, 2-oxoglutarate => oxaloacetate (M00011)
Glycolysis, core module involving three-carbon compounds (M00002)
PRPP biosynthesis, ribose-5P => PRPP (M00005)
Glycolysis (Embden-Meyerhof pathway), glucose => pyruvate (M00001)
NAD biosynthesis, aspartate => quinolinate => NAD (M00115)
Ubiquinone biosynthesis, prokaryotes, chorismate (+ polyprenyl-PP) => ubiquinol (M00117)
Glutathione biosynthesis, glutamate => glutathione (M00118)
Citrate cycle (TCA cycle, Krebs cycle) (M00009)
Proline biosynthesis, glutamate => proline (M00015)
Coenzyme A biosynthesis, pantothenate => CoA (M00120)
Heme biosynthesis, plants and bacteria, glutamate => heme (M00121)
Cobalamin biosynthesis, cobyrinate a,c-diamide => cobalamin (M00122)
Biotin biosynthesis, pimeloyl-ACP/CoA => biotin (M00123)
Cytochrome bc1 complex respiratory unit (M00151)
UDP-Glc biosynthesis, Glc => UDP-Glc (M00549)
Glycine cleavage system (M00621)
Assimilatory nitrate reduction, nitrate => ammonia (M00531)
Sulfur oxidation, SOX system, thiosulfate => sulfate (M00595)
Isoleucine biosynthesis, threonine => 2-oxobutanoate => isoleucine (M00570)
Pimeloyl-ACP biosynthesis, BioC-BioH pathway, malonyl-ACP => pimeloyl-ACP (M00572)
F-type ATPase, prokaryotes and chloroplasts (M00157)
Leucine biosynthesis, 2-oxoisovalerate => 2-oxoisocaproate (M00432)
Fatty acid biosynthesis, initiation (M00082)
Fatty acid biosynthesis, elongation (M00083)
CAM (Crassulacean acid metabolism), dark (M00168)
Pyruvate oxidation, pyruvate => acetyl-CoA (M00307)
Phosphatidylcholine (PC) biosynthesis, PE => PC (M00091)
Phosphatidylethanolamine (PE) biosynthesis, PA => PS => PE (M00093)
Arginine biosynthesis, ornithine => arginine (M00844)
Siroheme biosynthesis, glutamyl-tRNA => siroheme (M00846)
Glycogen biosynthesis, glucose-1P => glycogen/starch (M00854)
Lipoic acid biosynthesis, plants and bacteria, octanoyl-ACP => dihydrolipoyl-E2/H (M00881)
Molybdenum cofactor biosynthesis, GTP => molybdenum cofactor (M00880)
Pyrimidine deoxyribonucleotide biosynthesis, UDP => dTTP (M00938)
UDP-GlcNAc biosynthesis, prokaryotes, Fru-6P => UDP-GlcNAc (M00909)
UDP-MurNAc biosynthesis, Fru-6P => UDP-MurNAc (M00995)
GDP-L-Fuc biosynthesis, GDP-Man => GDP-L-Fuc (M01016)
PreQ1 biosynthesis, GTP => 7-Aminomethyl-7-deazaguanine (M00988)
UDP-GlcA/GalA biosynthesis, UDP-Glc => UDP-GlcA => UDP-GalA (M00999)
UDP-QuiNAc biosynthesis, UDP-GlcNAc => UDP-QuiNAc (M01009)
UDP-MurNAc biosynthesis, anhMurNAc => UDP-MurNAc (M00996)
Sulfide oxidation, sulfide => sulfur (M00985)

Related pathways:
Glycolysis / Gluconeogenesis; Citrate cycle (TCA cycle); Pentose phosphate pathway; Pentose and glucuronate interconversions; Fructose and mannose metabolism; Galactose metabolism; Ascorbate and aldarate metabolism; Fatty acid biosynthesis; Fatty acid degradation; Ubiquinone and other terpenoid-quinone biosynthesis; Oxidative phosphorylation; Arginine biosynthesis; Purine metabolism; Pyrimidine metabolism; Alanine, aspartate and glutamate metabolism; Glycine, serine and threonine metabolism; Monobactam biosynthesis; Cysteine and methionine metabolism; Valine, leucine and isoleucine degradation; Valine, leucine and isoleucine biosynthesis; Lysine biosynthesis; Lysine degradation; Arginine and proline metabolism; Carbapenem biosynthesis; Histidine metabolism; Tyrosine metabolism; Phenylalanine metabolism; Chlorocyclohexane and chlorobenzene degradation; Fluorobenzoate degradation; Tryptophan metabolism; Phenylalanine, tyrosine and tryptophan biosynthesis; Novobiocin biosynthesis; beta-Alanine metabolism; Selenocompound metabolism; Cyanoamino acid metabolism; D-Amino acid metabolism; Glutathione metabolism; Starch and sucrose metabolism; Amino sugar and nucleotide sugar metabolism; Streptomycin biosynthesis; Lipopolysaccharide biosynthesis; O-Antigen nucleotide sugar biosynthesis; Exopolysaccharide biosynthesis; Peptidoglycan biosynthesis; Teichoic acid biosynthesis; Glycerolipid metabolism; Inositol phosphate metabolism; Glycerophospholipid metabolism; Pyruvate metabolism; Toluene degradation; Aminobenzoate degradation; Glyoxylate and dicarboxylate metabolism; Nitrotoluene degradation; Propanoate metabolism; Butanoate metabolism; C5-Branched dibasic acid metabolism; One carbon pool by folate; Methane metabolism; Carbon fixation by Calvin cycle; Other carbon fixation pathways; Thiamine metabolism; Riboflavin metabolism; Vitamin B6 metabolism; Nicotinate and nicotinamide metabolism; Pantothenate and CoA biosynthesis; Biotin metabolism; Lipoic acid metabolism; Folate biosynthesis; Porphyrin metabolism; Terpenoid backbone biosynthesis; Carotenoid biosynthesis; Nitrogen metabolism; Sulfur metabolism; Biosynthesis of various plant secondary metabolites; Biosynthesis of unsaturated fatty acids
